Pyruvate metabolism in Latilactobacillus sakei
Subsystem of Latilactobacillus_sakei_ELA214064_testmultiplegenomes (TheMEMOLab/SalmonMicrobialGenomeAtlas_SMGA), a genome-scale metabolic model of Latilactobacillus sakei. It holds 17 reactions and 25 genes.

1. acetaldehyde dehydrogenase (acetylating), EC 1.2.1.10
   Acetaldehyde + CoA + NAD+ <=> Acetyl-CoA + H+ + NADH  (cytosol)
   Genes: (Latilactobacillus_sakei_ELA214064__testmultiplegenomes.RAST.CDS.692 or Latilactobacillus_sakei_ELA214064__testmultiplegenomes.RAST.CDS.1642 or Latilactobacillus_sakei_ELA214064__testmultiplegenomes.RAST.CDS.1314 or Latilactobacillus_sakei_ELA214064__testmultiplegenomes.RAST.CDS.1144 or Latilactobacillus_sakei_ELA214064__testmultiplegenomes.RAST.CDS.1905) or Latilactobacillus_sakei_ELA214064__testmultiplegenomes.RAST.CDS.1314

2. Acetyl-CoA:carbon-dioxide ligase (ADP-forming)
   Acetyl-CoA + Carboxybiotin-carboxyl-carrier protein => Holocarboxylase (biotin covalent bound to Lys residue of apoC) + Malonyl-CoA  (cytosol)
   Genes: Latilactobacillus_sakei_ELA214064__testmultiplegenomes.RAST.CDS.1808 and Latilactobacillus_sakei_ELA214064__testmultiplegenomes.RAST.CDS.1809

3. phosphotransacetylase, EC 2.3.1.8
   Acetyl-CoA + phosphate <=> Acetyl phosphate + CoA  (cytosol)
   Genes: Latilactobacillus_sakei_ELA214064__testmultiplegenomes.RAST.CDS.276

4. acetate kinase, EC 2.7.2.1, 2.7.2.15
   Acetate + ATP <=> Acetyl phosphate + ADP  (cytosol)
   Genes: Latilactobacillus_sakei_ELA214064__testmultiplegenomes.RAST.CDS.1179 or Latilactobacillus_sakei_ELA214064__testmultiplegenomes.RAST.CDS.1530 or Latilactobacillus_sakei_ELA214064__testmultiplegenomes.RAST.CDS.323

5. acylphosphatase (2), EC 3.6.1.7
   Acetyl phosphate + H2O => Acetate + H+ + phosphate  (cytosol)
   Genes: Latilactobacillus_sakei_ELA214064__testmultiplegenomes.RAST.CDS.239

6. alcohol dehydrogenase (glycerol), EC 1.1.1.21, 1.1.1.72
   D-Glyceraldehyde + H+ + NADH <=> Glycerol + NAD+  (cytosol)
   Genes: Latilactobacillus_sakei_ELA214064__testmultiplegenomes.RAST.CDS.1144 or Latilactobacillus_sakei_ELA214064__testmultiplegenomes.RAST.CDS.1905 or Latilactobacillus_sakei_ELA214064__testmultiplegenomes.RAST.CDS.1642 or Latilactobacillus_sakei_ELA214064__testmultiplegenomes.RAST.CDS.1314 or Latilactobacillus_sakei_ELA214064__testmultiplegenomes.RAST.CDS.692

7. alcohol dehydrogenase Propanal
   H+ + NADH + Propanal <=> NAD+ + 1-Propanol  (cytosol)
   Genes: Latilactobacillus_sakei_ELA214064__testmultiplegenomes.RAST.CDS.692 or Latilactobacillus_sakei_ELA214064__testmultiplegenomes.RAST.CDS.1905 or Latilactobacillus_sakei_ELA214064__testmultiplegenomes.RAST.CDS.1144 or Latilactobacillus_sakei_ELA214064__testmultiplegenomes.RAST.CDS.1314 or Latilactobacillus_sakei_ELA214064__testmultiplegenomes.RAST.CDS.1642

8. Dihydroxyacetone phosphotransferase, EC 2.7.1.121
   glycerone + Phosphoenolpyruvate => Dihydroxyacetone phosphate + Pyruvate  (cytosol)
   Genes: Latilactobacillus_sakei_ELA214064__testmultiplegenomes.RAST.CDS.156

9. Methylglyoxal Synthase, EC 4.2.3.3
   Dihydroxyacetone phosphate => methylglyoxal + phosphate  (cytosol)
   Genes: Latilactobacillus_sakei_ELA214064__testmultiplegenomes.RAST.CDS.454

10. 2-aceto-2-hydroxybutanoate synthase, EC 2.2.1.6
   2-Oxobutanoate + H+ + Pyruvate => (S)-2-Aceto-2-hydroxybutanoate + CO2  (cytosol)
   Genes: Latilactobacillus_sakei_ELA214064__testmultiplegenomes.RAST.CDS.636

11. D-Lactate Dehydrogenase, EC 1.1.1.28
   D-lactate + NAD+ <=> H+ + NADH + Pyruvate  (cytosol)
   Genes: Latilactobacillus_sakei_ELA214064__testmultiplegenomes.RAST.CDS.378

12. pyruvate dehydrogenase, EC 1.2.1, 1.2.1.51, 1.2.4.1
   CoA + NAD+ + Pyruvate => Acetyl-CoA + CO2 + NADH  (cytosol)
   Genes: Latilactobacillus_sakei_ELA214064__testmultiplegenomes.RAST.CDS.527 or Latilactobacillus_sakei_ELA214064__testmultiplegenomes.RAST.CDS.528 or Latilactobacillus_sakei_ELA214064__testmultiplegenomes.RAST.CDS.530 or Latilactobacillus_sakei_ELA214064__testmultiplegenomes.RAST.CDS.529

13. pyruvate formate lyase, EC 2.3.1.54
   CoA + Pyruvate => Acetyl-CoA + Formate  (cytosol)
   Genes: Latilactobacillus_sakei_ELA214064__testmultiplegenomes.RAST.CDS.644

14. pyruvate oxidase
   H+ + O2 + phosphate + Pyruvate => Acetyl phosphate + CO2 + Hydrogen peroxide  (cytosol)
   Genes: Latilactobacillus_sakei_ELA214064__testmultiplegenomes.RAST.CDS.426 or Latilactobacillus_sakei_ELA214064__testmultiplegenomes.RAST.CDS.1431

15. D-lactate dehydrogenase
   D-lactate + Ubiquinone-8 => Pyruvate + Ubiquinol-8  (cytosol)
   Genes: Latilactobacillus_sakei_ELA214064__testmultiplegenomes.RAST.CDS.378

16. L-Lactate dehydrogenase (ubiquinone), EC 1.1.2.3
   L-lactate + Ubiquinone-8 => Pyruvate + Ubiquinol-8  (cytosol)
   Genes: Latilactobacillus_sakei_ELA214064__testmultiplegenomes.RAST.CDS.1999 or Latilactobacillus_sakei_ELA214064__testmultiplegenomes.RAST.CDS.1242

17. L-Lactate dehydrogenase (menaquinone), EC 1.1.2.3
   L-lactate + Menaquinone 8 => Menaquinol 8 + Pyruvate  (cytosol)
   Genes: Latilactobacillus_sakei_ELA214064__testmultiplegenomes.RAST.CDS.1242 or Latilactobacillus_sakei_ELA214064__testmultiplegenomes.RAST.CDS.1999